A KEGG organism pathway
Organism: Sulfurimonas autotrophica (Prokaryotes > Bacteria > Campylobacterota > Sulfurimonas)
Genes are placed on KEGG's reference pathway by orthology. The organism may not use every step.

Reaction sequence 1 (genes listed for only part of it)
1. Acetyl-CoA <=> Pyruvate. 2 Reduced ferredoxin + Acetyl-CoA + CO2 + 2 H+ <=> 2 Oxidized ferredoxin + Pyruvate + CoA (R01196, EC 1.2.7.1, 1.2.7.11). Catalysed by pyruvate ferredoxin oxidoreductase alpha subunit: Saut_1940; pyruvate ferredoxin oxidoreductase beta subunit: Saut_1939; pyruvate ferredoxin oxidoreductase delta subunit: Saut_1941; 2-oxoglutarate/2-oxoacid ferredoxin oxidoreductase subunit alpha: Saut_1119; 2-oxoglutarate/2-oxoacid ferredoxin oxidoreductase subunit beta: Saut_1120. Alternatively: Pyruvate + CoA + Oxidized flavodoxin <=> Acetyl-CoA + CO2 + Reduced flavodoxin (R10866, EC 1.2.8.1). Catalysed by pyruvate synthase (flavodoxin) subunit B: Saut_1939; pyruvate synthase (flavodoxin) subunit C: Saut_1942; pyruvate synthase (flavodoxin) subunit D: Saut_1941.
2. Pyruvate => Phosphoenolpyruvate. ATP + Pyruvate + H2O <=> AMP + Phosphoenolpyruvate + Orthophosphate (R00199, EC 2.7.9.2). Catalysed by pyruvate, water dikinase: Saut_0461.
3. Phosphoenolpyruvate => Oxaloacetate. Reaction R00345. No gene is listed for this step.
Alternative to steps 2-3: Pyruvate => Oxaloacetate. ATP + Pyruvate + HCO3- <=> ADP + Orthophosphate + Oxaloacetate (R00344, EC 6.4.1.1). Catalysed by pyruvate carboxylase subunit A: Saut_1402; pyruvate carboxylase subunit B: Saut_1375.
4. Oxaloacetate <=> (S)-Malate. (S)-Malate + NAD+ <=> Oxaloacetate + NADH + H+ (R00342, EC 1.1.1.37). Catalysed by malate dehydrogenase: Saut_1114.
5. (S)-Malate <=> Fumarate. (S)-Malate <=> Fumarate + H2O (R01082, EC 4.2.1.2). Catalysed by fumarate hydratase, class II: Saut_1115.
6. Fumarate <=> Succinate. Quinone + Succinate <=> Hydroquinone + Fumarate (R02164, EC 1.3.5.1). Catalysed by succinate dehydrogenase flavoprotein subunit: Saut_1256; succinate dehydrogenase iron-sulfur subunit: Saut_1257; succinate dehydrogenase cytochrome b subunit: Saut_1258.
7. Succinate <=> Succinyl-CoA. ATP + Succinate + CoA <=> ADP + Orthophosphate + Succinyl-CoA (R00405, EC 6.2.1.5). Catalysed by succinyl-CoA synthetase alpha subunit: Saut_1117; succinyl-CoA synthetase beta subunit: Saut_1116.
8. Succinyl-CoA <=> 2-Oxoglutarate. 2 Reduced ferredoxin + Succinyl-CoA + CO2 + 2 H+ <=> 2 Oxidized ferredoxin + 2-Oxoglutarate + CoA (R01197, EC 1.2.7.11, 1.2.7.3). Catalysed by 2-oxoglutarate/2-oxoacid ferredoxin oxidoreductase subunit alpha: Saut_1119; 2-oxoglutarate/2-oxoacid ferredoxin oxidoreductase subunit beta: Saut_1120; 2-oxoglutarate ferredoxin oxidoreductase subunit delta: Saut_1118; 2-oxoglutarate ferredoxin oxidoreductase subunit gamma: Saut_1121.
9. 2-Oxoglutarate <=> Isocitrate. Isocitrate + NADP+ <=> 2-Oxoglutarate + CO2 + NADPH + H+ (R00267, EC 1.1.1.42). Catalysed by isocitrate dehydrogenase: Saut_1113.
10. Isocitrate => cis-Aconitate. Isocitrate <=> cis-Aconitate + H2O (R01900, EC 4.2.1.3). Catalysed by aconitate hydratase 2 / 2-methylisocitrate dehydratase: Saut_1107.
11. cis-Aconitate => Citrate. Citrate <=> cis-Aconitate + H2O (R01325, EC 4.2.1.3). Catalysed by aconitate hydratase 2 / 2-methylisocitrate dehydratase: Saut_1107.
12. Citrate => (3S)-Citryl-CoA. Reaction R01322. No gene is listed for this step.
13. (3S)-Citryl-CoA => Oxaloacetate + Acetyl-CoA. Reaction R00354. No gene is listed for this step.
Alternative to steps 12-13: Citrate <=> Acetyl-CoA. ATP + Citrate + CoA <=> ADP + Orthophosphate + Acetyl-CoA + Oxaloacetate (R00352, EC 2.3.3.8). Catalysed by ATP-citrate lyase alpha-subunit: Saut_1577; ATP-citrate lyase beta-subunit: Saut_1578.

Reaction sequence 2
1. D-Fructose 6-phosphate + D-Glyceraldehyde 3-phosphate <=> D-Erythrose 4-phosphate + D-Xylulose 5-phosphate (R01067, EC 2.2.1.1). Catalysed by transketolase: Saut_0303, Saut_1502, Saut_1503.
2. D-Erythrose 4-phosphate + D-Fructose 6-phosphate <=> Sedoheptulose 7-phosphate + D-Glyceraldehyde 3-phosphate. Sedoheptulose 7-phosphate + D-Glyceraldehyde 3-phosphate <=> D-Erythrose 4-phosphate + D-Fructose 6-phosphate (R08575, EC 2.2.1.2). Catalysed by transaldolase: Saut_1656.
3. Sedoheptulose 7-phosphate + D-Glyceraldehyde 3-phosphate <=> D-Ribose 5-phosphate + D-Xylulose 5-phosphate (R01641, EC 2.2.1.1). Catalysed by transketolase: Saut_0303, Saut_1502, Saut_1503.
4. D-Xylulose 5-phosphate <=> D-Ribulose 5-phosphate. D-Ribulose 5-phosphate <=> D-Xylulose 5-phosphate (R01529, EC 5.1.3.1). Catalysed by ribulose-phosphate 3-epimerase: Saut_0572.
5. D-Ribulose 5-phosphate <=> D-Ribose 5-phosphate. D-Ribose 5-phosphate <=> D-Ribulose 5-phosphate (R01056, EC 5.3.1.6). Catalysed by ribose 5-phosphate isomerase B: Saut_1229.

Reaction sequence 3
1. L-Serine => O-Acetyl-L-serine. L-Serine + Acetyl-CoA <=> O-Acetyl-L-serine + CoA (R00586, EC 2.3.1.30). Catalysed by serine O-acetyltransferase: Saut_1096.
2. O-Acetyl-L-serine + Hydrogen sulfide => L-Cysteine. O-Acetyl-L-serine + Hydrogen sulfide <=> L-Cysteine + Acetate (R00897, EC 2.5.1.47). Catalysed by cysteine synthase: Saut_1775.

Reaction sequence 4
1. Acetyl-CoA <=> Acetyl phosphate. Acetyl-CoA + Orthophosphate <=> CoA + Acetyl phosphate (R00230, EC 2.3.1.8). Catalysed by phosphate acetyltransferase: Saut_0643.
2. Acetyl phosphate <=> Acetate. ATP + Acetate <=> ADP + Acetyl phosphate (R00315, EC 2.7.2.1). Catalysed by acetate kinase: Saut_0644.

Reaction sequence 5 (genes listed for only part of it)
1. CO2 + D-Ribulose 1,5-bisphosphate => 3-Phospho-D-glycerate. Reaction R00024. No gene is listed for this step.
2. 3-Phospho-D-glycerate <=> 3-Phospho-D-glyceroyl phosphate. ATP + 3-Phospho-D-glycerate <=> ADP + 3-Phospho-D-glyceroyl phosphate (R01512, EC 2.7.2.3). Catalysed by phosphoglycerate kinase: Saut_0532.
3. 3-Phospho-D-glyceroyl phosphate <=> D-Glyceraldehyde 3-phosphate. D-Glyceraldehyde 3-phosphate + Orthophosphate + NAD+ <=> 3-Phospho-D-glyceroyl phosphate + NADH + H+ (R01061, EC 1.2.1.12). Catalysed by glyceraldehyde 3-phosphate dehydrogenase (phosphorylating): Saut_0469, Saut_0531.
4. D-Glyceraldehyde 3-phosphate <=> Glycerone phosphate (R01015, EC 5.3.1.1). Catalysed by triosephosphate isomerase (TIM): Saut_0533.
5. D-Glyceraldehyde 3-phosphate + Glycerone phosphate <=> D-Fructose 1,6-bisphosphate. D-Fructose 1,6-bisphosphate <=> Glycerone phosphate + D-Glyceraldehyde 3-phosphate (R01068, EC 4.1.2.13). Catalysed by fructose-bisphosphate aldolase, class II: Saut_1689; fructose-bisphosphate aldolase / 6-deoxy-5-ketofructose 1-phosphate synthase: Saut_0463.
6. D-Fructose 1,6-bisphosphate => D-Fructose 6-phosphate. D-Fructose 1,6-bisphosphate + H2O <=> D-Fructose 6-phosphate + Orthophosphate (R00762, EC 3.1.3.11). Catalysed by fructose-1,6-bisphosphatase I: Saut_1131.
7. D-Fructose 6-phosphate + D-Glyceraldehyde 3-phosphate <=> D-Erythrose 4-phosphate + D-Xylulose 5-phosphate. Reaction R01067 (Saut_0303, Saut_1502, Saut_1503), as in step 1 of reaction sequence 2.
8. D-Erythrose 4-phosphate + Glycerone phosphate => Sedoheptulose 1,7-bisphosphate. Sedoheptulose 1,7-bisphosphate <=> Glycerone phosphate + D-Erythrose 4-phosphate (R01829, EC 4.1.2.13). Catalysed by fructose-bisphosphate aldolase, class II: Saut_1689.
9. From the product of step 7: D-Erythrose 4-phosphate + D-Fructose 6-phosphate <=> Sedoheptulose 7-phosphate + D-Glyceraldehyde 3-phosphate. Reaction R08575 (Saut_1656), as in step 2 of reaction sequence 2.
10. From the product of step 8: Sedoheptulose 1,7-bisphosphate => Sedoheptulose 7-phosphate. Reaction R01845. No gene is listed for this step.
11. Sedoheptulose 7-phosphate + D-Glyceraldehyde 3-phosphate <=> D-Ribose 5-phosphate + D-Xylulose 5-phosphate. Reaction R01641 (Saut_0303, Saut_1502, Saut_1503), as in step 3 of reaction sequence 2.
12. D-Ribose 5-phosphate <=> D-Ribulose 5-phosphate. Reaction R01056 (Saut_1229), as in step 5 of reaction sequence 2.
13. From the product of step 11: D-Xylulose 5-phosphate <=> D-Ribulose 5-phosphate. Reaction R01529 (Saut_0572), as in step 4 of reaction sequence 2.
14. D-Ribulose 5-phosphate => D-Ribulose 1,5-bisphosphate. Reaction R01523. No gene is listed for this step.

Reaction sequence 6 (genes listed for only part of it)
1. alpha-D-Glucose => alpha-D-Glucose 6-phosphate. Reaction R01786 or R02189 or R09085. No gene is listed for this step.
2. alpha-D-Glucose 6-phosphate <=> D-Fructose 6-phosphate (R13199, EC 5.3.1.9). Catalysed by glucose-6-phosphate isomerase: Saut_0480, Saut_1511.
3. D-Fructose 6-phosphate => D-Fructose 1,6-bisphosphate. ATP + D-Fructose 6-phosphate <=> ADP + D-Fructose 1,6-bisphosphate (R00756, EC 2.7.1.11). Catalysed by 6-phosphofructokinase 1: Saut_1597.
4. D-Fructose 1,6-bisphosphate <=> Glycerone phosphate + D-Glyceraldehyde 3-phosphate. Reaction R01068 (Saut_1689, Saut_0463), as in step 5 of reaction sequence 5.
5. Glycerone phosphate <=> D-Glyceraldehyde 3-phosphate. Reaction R01015 (Saut_0533), as in step 4 of reaction sequence 5.
6. D-Glyceraldehyde 3-phosphate <=> 3-Phospho-D-glyceroyl phosphate. Reaction R01061 (Saut_0469, Saut_0531), as in step 3 of reaction sequence 5.
7. 3-Phospho-D-glyceroyl phosphate <=> 3-Phospho-D-glycerate. Reaction R01512 (Saut_0532), as in step 2 of reaction sequence 5.
8. 3-Phospho-D-glycerate <=> 2-Phospho-D-glycerate. 2-Phospho-D-glycerate <=> 3-Phospho-D-glycerate (R01518, EC 5.4.2.11, 5.4.2.12). Catalysed by 2,3-bisphosphoglycerate-dependent phosphoglycerate mutase: Saut_0488; 2,3-bisphosphoglycerate-independent phosphoglycerate mutase: Saut_0565.
9. 2-Phospho-D-glycerate <=> Phosphoenolpyruvate. 2-Phospho-D-glycerate <=> Phosphoenolpyruvate + H2O (R00658, EC 4.2.1.11). Catalysed by enolase 1/2/3: Saut_0108.
10. Phosphoenolpyruvate => Pyruvate. Reaction R00200. No gene is listed for this step.

Reaction sequence 7 (genes listed for only part of it)
1. 3-Phospho-D-glycerate => 3-Phosphonooxypyruvate. 3-Phospho-D-glycerate + NAD+ <=> 3-Phosphonooxypyruvate + NADH + H+ (R01513, EC 1.1.1.95). Catalysed by D-3-phosphoglycerate dehydrogenase / 2-oxoglutarate reductase: Saut_0921.
2. 3-Phosphonooxypyruvate => O-Phospho-L-serine. Reaction R04173. No gene is listed for this step.
3. O-Phospho-L-serine => L-Serine. O-Phospho-L-serine + H2O <=> L-Serine + Orthophosphate (R00582, EC 3.1.3.3). Catalysed by phosphoserine phosphatase: Saut_1721.

Further reactions
Acetyl-CoA => Malonyl-CoA. ATP + Acetyl-CoA + HCO3- <=> ADP + Orthophosphate + Malonyl-CoA (R00742, EC 6.4.1.2). Catalysed by acetyl-CoA carboxylase carboxyl transferase subunit alpha: Saut_0569; acetyl-CoA carboxylase carboxyl transferase subunit beta: Saut_1051.
Glycine => L-Serine. 5,10-Methylenetetrahydrofolate + Glycine + H2O <=> Tetrahydrofolate + L-Serine (R00945, EC 2.1.2.1). Catalysed by glycine hydroxymethyltransferase: Saut_1404.
Glycine => Ammonia. Glycine + Tetrahydrofolate + NAD+ <=> 5,10-Methylenetetrahydrofolate + Ammonia + CO2 + NADH + H+ (R01221, EC 1.4.1.27). Catalysed by dihydrolipoyl dehydrogenase: Saut_0486, Saut_0554.
Acetate => Acetyl-CoA. ATP + Acetate + CoA <=> AMP + Diphosphate + Acetyl-CoA (R00235, EC 6.2.1.1). Catalysed by acetyl-CoA synthetase: Saut_0556, Saut_1471.
CO2 => Formate. Formate + NADP+ <=> CO2 + NADPH + H+ (R00134, EC 1.17.1.10). Catalysed by formate dehydrogenase (NADP+) beta subunit: Saut_1830.
10-Formyltetrahydrofolate => 5,10-Methenyltetrahydrofolate. 5,10-Methenyltetrahydrofolate + H2O <=> 10-Formyltetrahydrofolate + H+ (R01655, EC 3.5.4.9). Catalysed by methylenetetrahydrofolate dehydrogenase (NADP+) / methenyltetrahydrofolate cyclohydrolase: 5 (Saut_1226).
5,10-Methenyltetrahydrofolate => 5,10-Methylenetetrahydrofolate. 5,10-Methylenetetrahydrofolate + NADP+ <=> 5,10-Methenyltetrahydrofolate + NADPH (R01220, EC 1.5.1.5). Catalysed by methylenetetrahydrofolate dehydrogenase (NADP+) / methenyltetrahydrofolate cyclohydrolase: 5.
Oxaloacetate => Phosphoenolpyruvate. ATP + Oxaloacetate <=> ADP + Phosphoenolpyruvate + CO2 (R00341, EC 4.1.1.49). Catalysed by phosphoenolpyruvate carboxykinase (ATP): Saut_0553.
(S)-Malate <=> Pyruvate + CO2. (S)-Malate + NADP+ <=> Pyruvate + CO2 + NADPH + H+ (R00216, EC 1.1.1.40). Catalysed by malate dehydrogenase (oxaloacetate-decarboxylating)(NADP+): Saut_0204.
Dihydrolipoylprotein => Lipoylprotein. Dihydrolipoylprotein + NAD+ <=> Lipoylprotein + NADH + H+ (R03815, EC 1.8.1.4). Catalysed by dihydrolipoyl dehydrogenase: Saut_0486, Saut_0554.
Citrate <=> Isocitrate (R01324, EC 4.2.1.3). Catalysed by aconitate hydratase 2 / 2-methylisocitrate dehydratase: Saut_1107.
D-Ribose 5-phosphate <=> 5-Phospho-alpha-D-ribose 1-diphosphate. ATP + D-Ribose 5-phosphate <=> AMP + 5-Phospho-alpha-D-ribose 1-diphosphate (R01049, EC 2.7.6.1). Catalysed by ribose-phosphate pyrophosphokinase: Saut_1606.
(Z)-But-2-ene-1,2,3-tricarboxylate <=> (2S,3R)-3-Hydroxybutane-1,2,3-tricarboxylate. (2S,3R)-3-Hydroxybutane-1,2,3-tricarboxylate <=> (Z)-But-2-ene-1,2,3-tricarboxylate + H2O (R04425, EC 4.2.1.99). Catalysed by aconitate hydratase 2 / 2-methylisocitrate dehydratase: Saut_1107.
Pyruvate => Acetyl-CoA. Pyruvate + CoA + NAD+ <=> Acetyl-CoA + CO2 + NADH + H+ (R00209, EC 1.2.1.104). Catalysed by pyruvate dehydrogenase E1 component subunit alpha: Saut_0483, Saut_0557; pyruvate dehydrogenase E1 component subunit beta: Saut_0484, Saut_0558; dihydrolipoyl dehydrogenase: Saut_0486, Saut_0554; pyruvate dehydrogenase E2 component (dihydrolipoyllysine-residue acetyltransferase): Saut_0485, Saut_0559.
2-Oxoglutarate => Succinyl-CoA. 2-Oxoglutarate + CoA + NAD+ <=> Succinyl-CoA + CO2 + NADH + H+ (R08549, EC 1.2.1.105). Catalysed by dihydrolipoyl dehydrogenase: Saut_0486, Saut_0554.
alpha-D-Glucose 6-phosphate <=> beta-D-Fructose 6-phosphate (R02740, EC 5.3.1.9). Catalysed by glucose-6-phosphate isomerase: Saut_0480, Saut_1511.
L-Serine => Ammonia + Pyruvate. L-Serine <=> Pyruvate + Ammonia (R00220, EC 4.3.1.19). Catalysed by threonine dehydratase: Saut_1089.
Formate => CO2. Formate + NAD+ <=> H+ + CO2 + NADH (R00519, EC 1.17.1.9). Catalysed by formate dehydrogenase major subunit: Saut_1909.

The pathway described above: Carbon metabolism - Sulfurimonas autotrophica
KEGG pathway sua01200
Class: Pathway map

Carbon metabolism is the most basic aspect of life. This map presents an overall view of central carbon metabolism, where the number of carbons is shown for each compound denoted by a circle, excluding a cofactor (CoA, CoM, THF, or THMPT) that is replaced by an asterisk. The map contains carbon utilization pathways of glycolysis (map00010), pentose phosphate pathway (map00030), and citrate cycle (map00020), and six known carbon fixation pathways (map00710 and map00720) as well as some pathways of methane metabolism (map00680). The six carbon fixation pathways are: (1) reductive pentose phosphate cycle (Calvin cycle) in plants and cyanobacteria that perform oxygenic photosynthesis, (2) reductive citrate cycle in photosynthetic green sulfur bacteria and some chemolithoautotrophs, (3) 3-hydroxypropionate bi-cycle in photosynthetic green nonsulfur bacteria, two variants of 4-hydroxybutyrate pathways in Crenarchaeota called (4) hydroxypropionate-hydroxybutyrate cycle and (5) dicarboxylate-hydroxybutyrate cycle, and (6) reductive acetyl-CoA pathway in methanogenic bacteria.

Modules complete in this genome
Cysteine biosynthesis, serine => cysteine (M00021)
Citrate cycle, second carbon oxidation, 2-oxoglutarate => oxaloacetate (M00011)
PRPP biosynthesis, ribose-5P => PRPP (M00005)
Pentose phosphate pathway, non-oxidative phase, fructose-6P => ribose-5P (M00007)
Reductive citrate cycle (Arnon-Buchanan cycle) (M00173)
Phosphate acetyltransferase-acetate kinase pathway, acetyl-CoA => acetate (M00579)
Pyruvate oxidation, pyruvate => acetyl-CoA (M00307)
